Pyruvate metabolism - Wolbachia endosymbiont of Carposina sasakii
KEGG pathway wec00620
Organism: Wolbachia endosymbiont of Carposina sasakii (Prokaryotes > Bacteria > Alphaproteobacteria > Wolbachia)
Genes are placed on KEGG's reference pathway by orthology. The organism may not use every step.
Class: Metabolism > Carbohydrate metabolism

[Pyruvate oxidation, pyruvate => acetyl-CoA (module M00307, complete in this genome)]
Step 1: Pyruvate + Thiamin diphosphate => 2-(alpha-Hydroxyethyl)thiamine diphosphate. Pyruvate + Thiamin diphosphate <=> 2-(alpha-Hydroxyethyl)thiamine diphosphate + CO2 (R00014, EC 1.2.4.1). Catalysed by pyruvate dehydrogenase E1 component subunit alpha: pdhA (wCauA_05700); pyruvate dehydrogenase E1 component subunit beta: wCauA_05985.
Step 2: 2-(alpha-Hydroxyethyl)thiamine diphosphate + Enzyme N6-(lipoyl)lysine <=> [Dihydrolipoyllysine-residue acetyltransferase] S-acetyldihydrolipoyllysine + Thiamin diphosphate (R03270, EC 1.2.4.1). Catalysed by pyruvate dehydrogenase E1 component subunit alpha: pdhA; pyruvate dehydrogenase E1 component subunit beta: wCauA_05985.
Step 3: [Dihydrolipoyllysine-residue acetyltransferase] S-acetyldihydrolipoyllysine <=> Acetyl-CoA + Enzyme N6-(dihydrolipoyl)lysine. Acetyl-CoA + Enzyme N6-(dihydrolipoyl)lysine <=> CoA + [Dihydrolipoyllysine-residue acetyltransferase] S-acetyldihydrolipoyllysine (R02569, EC 2.3.1.12). Catalysed by pyruvate dehydrogenase E2 component (dihydrolipoyllysine-residue acetyltransferase): wCauA_00805.
Alternative to steps 1-3: Pyruvate => Acetyl-CoA. Pyruvate + CoA + NAD+ <=> Acetyl-CoA + CO2 + NADH + H+ (R00209, EC 1.2.1.104). Catalysed by pyruvate dehydrogenase E1 component subunit alpha: pdhA; pyruvate dehydrogenase E1 component subunit beta: wCauA_05985; dihydrolipoyl dehydrogenase: lpdA (wCauA_03975), lpdA (wCauA_04735); pyruvate dehydrogenase E2 component (dihydrolipoyllysine-residue acetyltransferase): wCauA_00805.
Step 4: Enzyme N6-(dihydrolipoyl)lysine <=> Enzyme N6-(lipoyl)lysine. Enzyme N6-(dihydrolipoyl)lysine + NAD+ <=> Enzyme N6-(lipoyl)lysine + NADH + H+ (R07618, EC 1.8.1.4). Catalysed by dihydrolipoyl dehydrogenase: lpdA.

[CAM (Crassulacean acid metabolism), light (module M00169, complete in this genome)]
Step 1: (S)-Malate <=> Pyruvate + CO2. (S)-Malate + NADP+ <=> Pyruvate + CO2 + NADPH + H+ (R00216, EC 1.1.1.40). Catalysed by malate dehydrogenase (oxaloacetate-decarboxylating)(NADP+): wCauA_06080.
Step 2: Pyruvate <=> Phosphoenolpyruvate. ATP + Pyruvate + Orthophosphate <=> AMP + Phosphoenolpyruvate + Diphosphate (R00206, EC 2.7.9.1). Catalysed by pyruvate, orthophosphate dikinase: wCauA_03630.

[Further reactions]
Oxaloacetate <=> (S)-Malate. (S)-Malate + NAD+ <=> Oxaloacetate + NADH + H+ (R00342, EC 1.1.1.37). Catalysed by malate dehydrogenase: mdh (wCauA_00570).
(S)-Malate <=> Fumarate. (S)-Malate <=> Fumarate + H2O (R01082, EC 4.2.1.2). Catalysed by fumarate hydratase, class II: fumC (wCauA_06100).

[Compounds on the reference map, across all species]
Pyruvate; Acetyl-CoA; Acetate; Oxaloacetate; Succinate; Formate; Thiamin diphosphate; Phosphoenolpyruvate; Malonyl-CoA; Acetaldehyde; Fumarate; (S)-Malate; (S)-Lactate; Acetyl phosphate; (R)-Lactate; Acetoacetyl-CoA; (S)-Lactaldehyde; Ethanol; Methylglyoxal; (R)-Lactaldehyde; (R)-2-Hydroxybutane-1,2,4-tricarboxylate; (R)-2-Ethylmalate; alpha-Isopropylmalate; Acetylenedicarboxylate; (R)-S-Lactoylglutathione; 2-Hydroxyethylenedicarboxylate; 2-(alpha-Hydroxyethyl)thiamine diphosphate; Acetyl adenylate; 2-Propylmalate; Enzyme N6-(lipoyl)lysine; Enzyme N6-(dihydrolipoyl)lysine; [Dihydrolipoyllysine-residue acetyltransferase] S-acetyldihydrolipoyllysine

[Modules complete in this genome]
Pyruvate oxidation, pyruvate => acetyl-CoA (M00307)
CAM (Crassulacean acid metabolism), light (M00169)

[Related pathways]
Glycolysis / Gluconeogenesis; Citrate cycle (TCA cycle); Fatty acid biosynthesis; Alanine, aspartate and glutamate metabolism; Glycine, serine and threonine metabolism; Lysine biosynthesis; Glyoxylate and dicarboxylate metabolism; Propanoate metabolism; Nicotinate and nicotinamide metabolism
